SRR9220797.asm1 (Gibbons-Lab/2021_microbiome_course_data): Exchange and demand reactions
Organism: an organism or community that the file does not name
218 reactions.

Boundary reactions, cytosol, leaves the system: P-Cresol; 4-hydroxy-5-methyl-3(2H)-furanone; Lipoate (protein bound).

Boundary reactions, extracellular space, both ways: (R)-Propane-1,2-diol; (S)-Propane-1,2-diol; 2-Dehydro-3-deoxy-D-gluconate; N 2 methyl 3 5 dinitrophenyl 4 methyl 3 5 dinitroaniline; 2 methylpropanoic acid; N N bis 3 5 dinitrotolyl amine; 3 AMP; 3 CMP; Guanosine 3 phosphate; 3 methylbutanoic acid; 3 UMP; 4-Aminobutanoate; 4-Amino-5-hydroxymethyl-2-methylpyrimidine; 4-Hydroxy-benzyl alcohol; Trans 4 Hydroxy L proline; 5-Dehydro-D-gluconate; 5'-deoxyribose; L-alanine-D-glutamate-meso-2,6-diaminoheptanedioate-D-alanine; Alpha L Arabinan; 3 Hydroxy 4Z decenic acid; D-Arabitol; L Arabinitol; L Arabinitol; Acetoacetate; Acetaldehyde; N-Acetyl-D-glucosamine; N-Acetyl-D-mannosamine; N-Acetylneuraminate; R Acetoin; Adenine; Adenosine; 2-Oxoglutarate; Beta-Alanine; Ala L asp L; Ala L glu L; D-Alanine; L-Alanine; AMP; N-Acetyl-D-glucosamine(anhydrous)N-Acetylmuramic acid; L-Arabinose; Alpha-L-Arabinan (3 subunits); Arbutin 6-phosphate; Arbutin; L-Arginine; L-Ascorbate; L-Asparagine; L-Aspartate; Biotin; Benzoate; Benzaldehyde; Benzyl alcohol; Calcium; Cellobiose; Cys Gly; Choline; Citrate; Chloride; CMP; CO2; Carbon monoxide; Co2+; 4-Cresol; Cytosine; Copper; L-Cysteine; Cytidine; Dextrin; Deoxyribose; Enterochelin; Ethanolamine; Fe2+; Iron (Fe3+); Ferrypyoverdine P putida KT2440 specific; Fe-enterobactin; Folate; D-Fructose; L-fuculose; D-Glucose 1-phosphate; Sn-Glycero-3-phosphocholine; Sn-Glycero-3-phosphoethanolamine; Glycerophosphoglycerol; Sn-Glycero-3-phospho-1-inositol; Glycerophosphoserine; Beta D-Galactose; D-Galactose; Galactitol; D-Glucosamine; Glycolaldehyde; D-Glucose; Alpha D-glucose; D Gluconate; D-Gluconate; L-Glutamine; L-Glutamate; Beta-1,3/1,4-glucan (Barley, n=4, Glc beta1->3,4 Glc); Beta-1,3/1,4-glucan (Barley, n=6, Glc beta1->3,4 Glc); Glutarate; Gly asn L; Gly asp L; Glycine; Gly glu L; Gly pro L C7H12N2O3; D-Glyceraldehyde; Glycine betaine; Glycerol 2-phosphate; Glycerol 3-phosphate; Glycerol; GMP; Guanosine; Reduced glutathione; Guanine; H2O; Hydrogen sulfide; H+; L-Histidine; Hypoxanthine; Isobutanol; L-Isoleucine; Myo-Inositol; Iron bound extracellular staphyloferrin A; Iron bound extracellular staphyloferrin B; Potassium; Lactose; L-Leucine; Lipoate; Laminaribiose; L-Lysine; D-Malate; Maltose; Maltoheptaose; Maltohexaose; Maltotriose; Maltotetraose; D-Mannose; Melibiose; Methanol; Met L ala L C8H16N2O3S; D-Methionine; L-Methionine; L methionine R oxide; L Methionine S oxide; Magnesium; S-Methyl-L-methionine; Manganese; D-Mannitol 1-phosphate; D-Mannitol; Molybdate; Methanesulfonate; Ammonium; NMN.

Boundary reactions, extracellular space, both ways: Nitrite; Nitrate; O2; Octadecenoate (n-C18:1); Ornithine; Phenylacetaldehyde; Phenylethyl alcohol; Phenethylamine; L-Phenylalanine; Phosphate; Propionate (n-C3:0); Propanoyl phosphate; Diphosphate; Phosphonate; L-Proline; Proline-histidine-glutamine tripeptide; O-Phospho-L-serine; Putrescine; Pyoverdine P putida specific; Pyruvate; Alpha-D-Ribose 5-phosphate; Raffinose; Ribitol; D-Ribose; Riboflavin C17H20N4O6; L-Rhamnose; Sulfur; Salmochelin-S4; Salmochelin-S4-Fe-III; D-Sorbitol; D-Serine; L-Serine; Serine-glutamine-glycine tripeptide; Shikimate; Sulfate; Spermidine; Staphyloferrin A; Staphyloferrin B; Succinate; Sucrose; L-tartrate; Thiamin; L-Threonine; L-Threonine O-3-phosphate; Thymine; 2 4 6 Trinitrotoluene; Trehalose; L-Tryptophan; Thiosulfate; Trithionate; L-Tyrosine; Undecaprenyl diphosphate; Undecaprenyl phosphate; UMP; Uracil; Urate; Urea; Uridine; L-Valine; Xanthine; Xylotriose; D-Xylose; Xylan (4 backbone units, 1 glcur side chain); Xylobiose; Zinc.